Generic genome-scale metabolic model of Homo sapiens (WalhoutLab/eFPA): Omega-6 fatty acid metabolism
Organism: Homo sapiens
61 reactions and 39 genes.

1. Linoleoyl Coenzyme A, Ferrocytochrome B5:Oxygen Oxidoreductase (6, 7 Cis-Dehydrogenating), EC 1.14.19.3
   H+ + linoleoyl-CoA + NADPH + O2 → gamma-linolenoyl-CoA + 2 H2O + NADP+  (cytosol)
   Genes: FADS2 or FADS1 or FADS3

2. HMR_2371, EC 2.3.1.199
   gamma-linolenoyl-CoA + H+ + malonyl-CoA → 3-oxo-dihomo-gamma-linolenoyl-CoA + CO2 + CoA  (cytosol)
   Genes: ELOVL5 or ELOVL1 or ELOVL4 or ELOVL3 or ELOVL7 or ELOVL6 or ELOVL2
   Evidence: PMID 10970790

3. HMR 2374
   3-oxo-dihomo-gamma-linolenoyl-CoA + H+ + NADPH → 3(S)-hydroxy-dihomo-gamma-linolenoyl-CoA + NADP+  (cytosol)

4. HMR 2376
   3(S)-hydroxy-dihomo-gamma-linolenoyl-CoA → H2O + trans-2-cis,cis,cis-8,11,14-eicosatetraenoyl-CoA  (cytosol)

5. HMR_2378, EC 1.3.1.93
   H+ + NADPH + trans-2-cis,cis,cis-8,11,14-eicosatetraenoyl-CoA → dihomo-gamma-linolenoyl-CoA + NADP+  (cytosol)
   Genes: TECR or TECRL
   Evidence: PMID 10970790

6. HMR 2380, EC 1.14.19.-
   dihomo-gamma-linolenoyl-CoA + H+ + NADPH + O2 → arachidonyl-CoA + 2 H2O + NADP+  (cytosol)
   Genes: FADS2 or FADS1 or FADS3

7. HMR_2383, EC 2.3.1.199
   arachidonyl-CoA + H+ + malonyl-CoA → 3-oxo-docosa-7,10,13,16-all-cis-tetraenoyl-CoA + CO2 + CoA  (cytosol)
   Genes: ELOVL5 or ELOVL1 or ELOVL4 or ELOVL3 or ELOVL7 or ELOVL6 or ELOVL2
   Evidence: PMID 10970790

8. HMR_2387, EC 1.1.1.330
   3-oxo-docosa-7,10,13,16-all-cis-tetraenoyl-CoA + H+ + NADPH → 3(S)-hydroxy-docosa-7,10,13,16-all-cis-tetraenoyl-CoA + NADP+  (cytosol)
   Genes: HSD17B12
   Evidence: PMID 10970790

9. HMR_2389, EC 4.2.1.134
   3(S)-hydroxy-docosa-7,10,13,16-all-cis-tetraenoyl-CoA → (2E,7Z,10Z,13Z,16Z)-docosapentaenoyl-CoA + H2O  (cytosol)
   Genes: HACD3 or HIGD2A or HACD1 or HACD4 or HACD2
   Evidence: PMID 10970790

10. HMR 2391
   (2E,7Z,10Z,13Z,16Z)-docosapentaenoyl-CoA + H+ + NADPH → (7Z,10Z,13Z,16Z)-docosatetraenoyl-CoA + NADP+  (cytosol)

11. HMR 2393
   (7Z,10Z,13Z,16Z)-docosatetraenoyl-CoA + H+ + NADPH + O2 → (4Z,7Z,10Z,13Z,16Z)-docosapentaenoyl-CoA + 2 H2O + NADP+  (cytosol)

12. Very-Long-Chain 3-Oxoacyl Coenzyme A Synthase, EC 2.3.1.199
   (7Z,10Z,13Z,16Z)-docosatetraenoyl-CoA + H+ + malonyl-CoA → 3-oxo-tetracosa-9,12,15,18-all-cis-tetraenoyl-CoA + CO2 + CoA  (cytosol)
   Genes: ELOVL5 or ELOVL1 or ELOVL4 or ELOVL3 or ELOVL7 or ELOVL6 or ELOVL2

13. HMR_2397, EC 1.1.1.330
   3-oxo-tetracosa-9,12,15,18-all-cis-tetraenoyl-CoA + H+ + NADPH → 3(S)-hydroxy-tetracosa-12,15,18,21-all-cis-tetraenoyl-CoA + NADP+  (cytosol)
   Genes: HSD17B12
   Evidence: PMID 10970790

14. HMR_2399, EC 4.2.1.134
   3(S)-hydroxy-tetracosa-12,15,18,21-all-cis-tetraenoyl-CoA → 2-trans-9,12,15,18-all-cis-tetracosapentaenoyl-CoA + H2O  (cytosol)
   Genes: HACD3 or HIGD2A or HACD1 or HACD4 or HACD2
   Evidence: PMID 10970790

15. HMR_2401, EC 1.3.1.93
   2-trans-9,12,15,18-all-cis-tetracosapentaenoyl-CoA + H+ + NADPH → (9Z,12Z,15Z,18Z)-tetracosatetraenoyl-CoA + NADP+  (cytosol)
   Genes: TECR or TECRL
   Evidence: PMID 10970790

16. HMR 2403
   (9Z,12Z,15Z,18Z)-tetracosatetraenoyl-CoA + H+ + NADPH + O2 → (6Z,9Z,12Z,15Z,18Z)-tetracosapentaenoyl-CoA + 2 H2O + NADP+  (cytosol)

17. HMR_2415, EC 2.3.1.199
   dihomo-gamma-linolenoyl-CoA + H+ + malonyl-CoA → 3-oxo-docosa-cis,cis,cis-10,13,16-trienoyl-CoA + CO2 + CoA  (cytosol)
   Genes: ELOVL5 or ELOVL1 or ELOVL4 or ELOVL3 or ELOVL7 or ELOVL6 or ELOVL2
   Evidence: PMID 10970790

18. HMR_2417, EC 1.1.1.330
   3-oxo-docosa-cis,cis,cis-10,13,16-trienoyl-CoA + H+ + NADPH → 3(S)-hydroxy-10,13,16-all-cis-docosatrienoyl-CoA + NADP+  (cytosol)
   Genes: HSD17B12
   Evidence: PMID 10970790

19. HMR_2419, EC 4.2.1.134
   3(S)-hydroxy-10,13,16-all-cis-docosatrienoyl-CoA → H2O + trans,cis,cis,cis-2,10,13,16-docosatetraenoyl-CoA  (cytosol)
   Genes: HACD3 or HIGD2A or HACD1 or HACD4 or HACD2
   Evidence: PMID 10970790

20. HMR_2421, EC 1.3.1.93
   H+ + NADPH + trans,cis,cis,cis-2,10,13,16-docosatetraenoyl-CoA → 10,13,16-docosatrienoyl-CoA + NADP+  (cytosol)
   Genes: TECR or TECRL
   Evidence: PMID 10970790

21. HMR_2408, EC 1.3.3.6
   (6Z,9Z,12Z,15Z,18Z)-tetracosapentaenoyl-CoA + O2 → H2O2 + trans-2-all-cis-6,9,12,15,18-tetracosahexaenoyl-CoA  (peroxisome)
   Genes: ACOX3 or ACOX1
   Evidence: PMID 11734209

22. HMR_2409, EC 4.2.1.17
   H2O + trans-2-all-cis-6,9,12,15,18-tetracosahexaenoyl-CoA → 3(S)-hydroxy-tetracosa-6,9,12,15,18-all-cis-pentaenoyl-CoA  (peroxisome)
   Genes: HADHA and EHHADH and ECI1 and ECI2
   Evidence: PMID 11734209

23. HMR_2410, EC 1.1.1.35, 1.1.1.211
   3(S)-hydroxy-tetracosa-6,9,12,15,18-all-cis-pentaenoyl-CoA + NAD+ → 3-oxo-all-cis-6,9,12,15,18-tetracosapentaenoyl-CoA + H+ + NADH  (peroxisome)
   Genes: ACAA1 and EHHADH and HSD17B4
   Evidence: PMID 11734209

24. HMR_2411, EC 2.3.1.16
   3-oxo-all-cis-6,9,12,15,18-tetracosapentaenoyl-CoA + CoA → (4Z,7Z,10Z,13Z,16Z)-docosapentaenoyl-CoA + acetyl-CoA  (peroxisome)
   Genes: ACAA1 and MYO5B
   Evidence: PMID 11734209

25. HMR_3469, EC 2.3.1.16
   (4Z,7Z,10Z)-hexadecatrienoyl-CoA + acetyl-CoA ⇌ 3-oxo-(6Z,9Z,12Z)-octadecatrienoyl-CoA + CoA  (peroxisome)
   Genes: ACAA1 and MYO5B
   Evidence: PMID 10407780, 7775433

26. HMR_3468, EC 1.1.1.35, 1.1.1.211
   3(S)-hydroxy-(6Z,9Z,12Z)-octadecatrienoyl-CoA + NAD+ ⇌ 3-oxo-(6Z,9Z,12Z)-octadecatrienoyl-CoA + H+ + NADH  (peroxisome)
   Genes: ACAA1 and EHHADH and HSD17B4
   Evidence: PMID 10407780, 7775433

27. HMR_2423, EC 2.3.1.199
   H+ + linoleoyl-CoA + malonyl-CoA → 3-oxoeicosa-cis,cis-11,14-dienoyl-CoA + CO2 + CoA  (cytosol)
   Genes: ELOVL5 or ELOVL1 or ELOVL4 or ELOVL3 or ELOVL7 or ELOVL6 or ELOVL2
   Evidence: PMID 10970790

28. HMR_2426, EC 1.1.1.330
   3-oxoeicosa-cis,cis-11,14-dienoyl-CoA + H+ + NADPH → (3S)-hydroxy-eicosa-cis,cis-11,14-dienoyl-CoA + NADP+  (cytosol)
   Genes: HSD17B12
   Evidence: PMID 10970790

29. HMR_2428, EC 4.2.1.134
   (3S)-hydroxy-eicosa-cis,cis-11,14-dienoyl-CoA → H2O + trans,cis,cis-2,11,14-eicosatrienoyl-CoA  (cytosol)
   Genes: HACD3 or HIGD2A or HACD1 or HACD4 or HACD2
   Evidence: PMID 10970790

30. HMR_2430, EC 1.3.1.93
   H+ + NADPH + trans,cis,cis-2,11,14-eicosatrienoyl-CoA → (11Z,14Z)-eicosadienoyl-CoA + NADP+  (cytosol)
   Genes: TECR or TECRL
   Evidence: PMID 10970790

31. Very-Long-Chain 3-Oxoacyl Coenzyme A Synthase, EC 2.3.1.199
   (11Z,14Z)-eicosadienoyl-CoA + H+ + malonyl-CoA → 3-oxodocasa-cis,cis-13,16-dienoyl-CoA + CO2 + CoA  (cytosol)
   Genes: ELOVL5 or ELOVL1 or ELOVL4 or ELOVL3 or ELOVL7 or ELOVL6 or ELOVL2
   Evidence: PMID 10970790

32. Very-Long-Chain 3-Oxoacyl Coenzyme A Reductase, EC 1.1.1.330
   3-oxodocasa-cis,cis-13,16-dienoyl-CoA + H+ + NADPH → (3S)-hydroxy-docasa-cis,cis-13,16-dienoyl-CoA + NADP+  (cytosol)
   Genes: HSD17B12
   Evidence: PMID 10970790

33. Very-Long-Chain (3R)-3-Hydroxyacyl Coenzyme A Dehydratase, EC 4.2.1.134
   (3S)-hydroxy-docasa-cis,cis-13,16-dienoyl-CoA → H2O + trans,cis,cis-2,13,16-docasatrienoyl-CoA  (cytosol)
   Genes: HACD3 or HIGD2A or HACD1 or HACD4 or HACD2
   Evidence: PMID 10970790

34. Very-Long-Chain Enoyl Coenzyme A Reductase, EC 1.3.1.93
   H+ + NADPH + trans,cis,cis-2,13,16-docasatrienoyl-CoA → (13Z,16Z)-docosadienoyl-CoA + NADP+  (cytosol)
   Genes: TECR or TECRL
   Evidence: PMID 10970790

35. HMR_3444, EC 1.3.8.7, 1.3.8.8, 1.3.8.9, 1.3.99.-
   arachidonyl-CoA + FAD → 2-trans-cis,cis,cis,cis-4,8,11,14-eicosapentaenoyl-CoA + FADH2  (mitochondria)
   Genes: ACADVL or ACADL or ACADM or ACAD9
   Evidence: PMID 10407780, 7775433

36. HMR_3445, EC 5.3.3.8
   2-trans-cis,cis,cis,cis-4,8,11,14-eicosapentaenoyl-CoA → trans-3-cis-5,8,11,14-eicosapentaenoyl-CoA  (mitochondria)
   Genes: ECI1 or ECI2
   Evidence: PMID 7775433, 10407780

37. 2, 4-Dienoyl Coenzyme A Reductase (NADPH), EC 1.3.1.34
   2-trans-cis,cis,cis,cis-4,8,11,14-eicosapentaenoyl-CoA + H+ + NADPH → NADP+ + trans-3-cis-8,11,14-eicosatetraenoyl-CoA  (mitochondria)
   Genes: DECR1 or DECR2
   Evidence: PMID 10407780, 7775433

38. Dodecenoyl Coenzyme A Isomerase, EC 5.3.3.8, 5.3.3.-
   trans-3-cis-8,11,14-eicosatetraenoyl-CoA → trans-2-cis,cis,cis-8,11,14-eicosatetraenoyl-CoA  (mitochondria)
   Genes: ECH1 or ECI1 or ECI2
   Evidence: PMID 10407780, 7775433

39. Enoyl Coenzyme A Hydratase, EC 4.2.1.17
   H2O + trans-2-cis,cis,cis-8,11,14-eicosatetraenoyl-CoA → 3(S)-hydroxy-dihomo-gamma-linolenoyl-CoA  (mitochondria)
   Genes: HADHA and EHHADH and ECHS1
   Evidence: PMID 7775433, 10407780, 10970790

40. 3-Hydroxyacyl Coenzyme A Dehydrogenase, EC 1.1.1.35, 1.1.1.211
   3(S)-hydroxy-dihomo-gamma-linolenoyl-CoA + NAD+ → 3-oxo-dihomo-gamma-linolenoyl-CoA + H+ + NADH  (mitochondria)
   Genes: HSD17B10 and HADHA and HADH
   Evidence: PMID 7775433, 10407780, 10970790

41. Acetyl Coenzyme A C-Acyltransferase, EC 2.3.1.16, 1.1.1.211
   3-oxo-dihomo-gamma-linolenoyl-CoA + CoA → acetyl-CoA + gamma-linolenoyl-CoA  (mitochondria)
   Genes: HADHA and HADHB and ACAA2
   Evidence: PMID 10407780, 7775433 Closed in the default model.

42. Acetyl Coenzyme A C-Acyltransferase, EC 2.3.1.16, 1.1.1.211
   (4Z,7Z,10Z)-hexadecatrienoyl-CoA + acetyl-CoA ⇌ 3-oxo-(6Z,9Z,12Z)-octadecatrienoyl-CoA + CoA  (mitochondria)
   Genes: HADHA and HADHB and ACAA2
   Evidence: PMID 10407780, 7775433

43. 3-Hydroxyacyl Coenzyme A Dehydrogenase, EC 1.1.1.35, 1.1.1.211
   3(S)-hydroxy-(6Z,9Z,12Z)-octadecatrienoyl-CoA + NAD+ ⇌ 3-oxo-(6Z,9Z,12Z)-octadecatrienoyl-CoA + H+ + NADH  (mitochondria)
   Genes: HSD17B10 and HADHA and HADH
   Evidence: PMID 10407780, 7775433

44. Medium-Chain Acyl Coenzyme A Dehydrogenase, EC 1.3.8.7, 1.3.8.8, 1.3.8.9, 1.3.99.-
   FAD + gamma-linolenoyl-CoA → (2E,6Z,9Z,12Z)-octadecatetraenoyl-CoA + FADH2  (mitochondria)
   Genes: ACADVL or ACADL or ACADM or ACAD9
   Evidence: PMID 10407780, 7775433

45. Enoyl Coenzyme A Hydratase, EC 4.2.1.17
   (2E,6Z,9Z,12Z)-octadecatetraenoyl-CoA + H2O → 3(S)-hydroxy-(6Z,9Z,12Z)-octadecatrienoyl-CoA  (mitochondria)
   Genes: HADHA and EHHADH and ECHS1
   Evidence: PMID 10407780, 7775433

46. Medium-Chain Acyl Coenzyme A Dehydrogenase, EC 1.3.8.7, 1.3.8.8, 1.3.8.9, 1.3.99.-
   dihomo-gamma-linolenoyl-CoA + FAD → FADH2 + trans-2-cis,cis,cis-8,11,14-eicosatetraenoyl-CoA  (mitochondria)
   Genes: ACADVL or ACADL or ACADM or ACAD9

47. Medium-Chain Acyl Coenzyme A Dehydrogenase, EC 1.3.8.7, 1.3.8.8, 1.3.8.9, 1.3.99.-
   (4Z,7Z,10Z)-hexadecatrienoyl-CoA + O2 → (2E,4Z,7Z,10Z)-hexadecatetraenoyl-CoA + H2O2  (mitochondria)
   Genes: ACADVL or ACADL or ACADM or ACAD9
   Evidence: PMID 10407780, 7775433

48. 2, 4-Dienoyl Coenzyme A Reductase (NADPH), EC 1.3.1.34
   (2E,4Z,7Z,10Z)-hexadecatetraenoyl-CoA + H+ + NADPH ⇌ (3Z,7Z,10Z)-hexadecatrienoyl-CoA + NADP+  (mitochondria)
   Genes: DECR1 or DECR2
   Evidence: PMID 10407780, 7775433

49. HMR_3458, EC 5.3.3.8
   (3Z,7Z,10Z)-hexadecatrienoyl-CoA → trans,cis,cis-2,7,10-hexadecatrienoyl-CoA  (mitochondria)
   Genes: ECI1 or ECI2
   Evidence: PMID 10407780, 7775433

50. HMR_3459, EC 1.3.3.6
   arachidonyl-CoA + O2 → 2-trans-cis,cis,cis,cis-4,8,11,14-eicosapentaenoyl-CoA + H2O2  (peroxisome)
   Genes: ACOX3 or ACOX1
   Evidence: PMID 10407780, 7775433

51. HMR_3460, EC 5.3.3.8
   2-trans-cis,cis,cis,cis-4,8,11,14-eicosapentaenoyl-CoA → trans-3-cis-5,8,11,14-eicosapentaenoyl-CoA  (peroxisome)
   Genes: HADHA and EHHADH and ECI1 and ECI2
   Evidence: PMID 7775433, 10407780

52. HMR_3461, EC 1.3.1.34
   2-trans-cis,cis,cis,cis-4,8,11,14-eicosapentaenoyl-CoA + H+ + NADPH → NADP+ + trans-3-cis-8,11,14-eicosatetraenoyl-CoA  (peroxisome)
   Genes: DECR1 or DECR2
   Evidence: PMID 10407780, 7775433

53. HMR_3462, EC 5.3.3.8
   trans-3-cis-8,11,14-eicosatetraenoyl-CoA → trans-2-cis,cis,cis-8,11,14-eicosatetraenoyl-CoA  (peroxisome)
   Genes: HADHA and EHHADH and ECI1 and ECI2
   Evidence: PMID 10407780, 7775433

54. HMR_3463, EC 4.2.1.17
   H2O + trans-2-cis,cis,cis-8,11,14-eicosatetraenoyl-CoA → 3(S)-hydroxy-dihomo-gamma-linolenoyl-CoA  (peroxisome)
   Genes: HADHA and EHHADH and ECI1 and ECI2
   Evidence: PMID 7775433, 10407780, 10970790

55. HMR_3464, EC 1.1.1.35, 1.1.1.211
   3(S)-hydroxy-dihomo-gamma-linolenoyl-CoA + NAD+ → 3-oxo-dihomo-gamma-linolenoyl-CoA + H+ + NADH  (peroxisome)
   Genes: ACAA1 and EHHADH and HSD17B4
   Evidence: PMID 7775433, 10407780, 10970790

56. HMR_3465, EC 2.3.1.16
   3-oxo-dihomo-gamma-linolenoyl-CoA + CoA → acetyl-CoA + gamma-linolenoyl-CoA  (peroxisome)
   Genes: ACAA1 and MYO5B
   Evidence: PMID 10407780, 7775433 Closed in the default model.

57. HMR_3466, EC 1.3.3.6
   gamma-linolenoyl-CoA + O2 → (2E,6Z,9Z,12Z)-octadecatetraenoyl-CoA + H2O2  (peroxisome)
   Genes: ACOX3 or ACOX1
   Evidence: PMID 10407780, 7775433

58. HMR_3467, EC 4.2.1.17
   (2E,6Z,9Z,12Z)-octadecatetraenoyl-CoA + H2O → 3(S)-hydroxy-(6Z,9Z,12Z)-octadecatrienoyl-CoA  (peroxisome)
   Genes: HADHA and EHHADH and ECI1 and ECI2
   Evidence: PMID 10407780, 7775433

59. HMR_3470, EC 1.3.3.6
   (4Z,7Z,10Z)-hexadecatrienoyl-CoA + O2 → (2E,4Z,7Z,10Z)-hexadecatetraenoyl-CoA + H2O2  (peroxisome)
   Genes: ACOX3 or ACOX1
   Evidence: PMID 10407780, 7775433

60. HMR_3471, EC 1.3.1.34
   (2E,4Z,7Z,10Z)-hexadecatetraenoyl-CoA + H+ + NADPH ⇌ (3Z,7Z,10Z)-hexadecatrienoyl-CoA + NADP+  (peroxisome)
   Genes: DECR1 or DECR2
   Evidence: PMID 10407780, 7775433

61. HMR_3472, EC 5.3.3.8
   (3Z,7Z,10Z)-hexadecatrienoyl-CoA → trans,cis,cis-2,7,10-hexadecatrienoyl-CoA  (peroxisome)
   Genes: HADHA and EHHADH and ECI1 and ECI2
   Evidence: PMID 10407780, 7775433

Genes: FADS2, FADS1, FADS3, ELOVL5, ELOVL1, ELOVL4, ELOVL3, ELOVL7, ELOVL6, ELOVL2, TECR, TECRL, HSD17B12, HACD3, HIGD2A, HACD1, HACD4, HACD2, ACOX3, ACOX1, HADHA, EHHADH, ECI1, ECI2, ACAA1, HSD17B4, MYO5B, ACADVL, ACADL, ACADM, ACAD9, DECR1, DECR2, ECH1, ECHS1, HSD17B10, HADH, HADHB, ACAA2